Path2Models BMID000000142734: beta-Alanine metabolism
Organism: alpha proteobacterium HIMB5
6 reactions and 4 genes.
The model assigns no subsystems; reactions are grouped by the KEGG pathway of their KEGG reaction, so a group may be only a fragment of its pathway. Arrows are two-way because the pipeline did not curate directions.

reaction | equation | compartment | EC | gene rule | PMID
S-adenosylmethioninamine:spermidine 3-aminopropyltransferase | H(+) + 5'-S-methyl-5'-thioadenosine + spermine(4+) <-> spermidine(3+) + S-adenosylmethioninaminium | intracellular | 2.5.1.16, 2.5.1.22 | HIMB5_00004160 | -
(R)-Pantoate:beta-alanine ligase (AMP-forming) | H(+) + diphosphate(3-) + AMP + (R)-pantothenate <-> beta-alanine zwitterion + ATP + (R)-pantoate | intracellular | 6.3.2.1 | HIMB5_00007430 | -
L-Alanine:3-oxopropanoate aminotransferase | 3-oxopropanoate + L-alanine zwitterion <-> beta-alanine zwitterion + pyruvate | intracellular | 2.6.1.18 | HIMB5_00003930 | -
beta-alanine:2-oxoglutarate aminotransferase | 3-oxopropanoate + L-glutamate <-> beta-alanine zwitterion + 2-oxoglutarate | intracellular | 2.6.1.19, 2.6.1.55 | HIMB5_00003930 | -
3-Oxopropanoate:NAD+ oxidoreductase (decarboxylating, CoA-acetylating) | CoA + 3-oxopropanoate + NAD(+) <-> NADH(2-) + CO(2) + acetyl-CoA(4-) | intracellular | 1.2.1.-, 1.2.1.18, 1.2.1.27 | HIMB5_00000150 | -
3-Oxopropanoate:NADP+ oxidoreductase (decarboxylating, CoA-acetylating) | CO(2) + acetyl-CoA(4-) + NADPH <-> CoA + 3-oxopropanoate + NADP(+) | intracellular | 1.2.1.-, 1.2.1.18 | HIMB5_00000150 | -